A KEGG organism pathway
Organism: Thermodesulfovibrio obliviosus (Prokaryotes > Bacteria > Nitrospirota > Thermodesulfovibrio)
The steps and any description are KEGG's general ones. This genome's genes are matched to them by orthology.
Only part of this genome's gene assignments is listed here. (part 3 of 4)

[Reaction sequence 40]
(4) 3-Deoxy-D-manno-octulosonate <=> CMP-3-deoxy-D-manno-octulosonate. CTP + 3-Deoxy-D-manno-octulosonate <=> Diphosphate + CMP-3-deoxy-D-manno-octulosonate (R03351, EC 2.7.7.38). Catalysed by 3-deoxy-manno-octulosonate cytidylyltransferase (CMP-KDO synthetase): kdsB (V4D31_09435).

[Reaction sequence 41 (genes listed for only part of it)]
(1) D-Galactose <=> alpha-D-Galactose. Reaction R10619.
(2) alpha-D-Galactose <=> alpha-D-Galactose 1-phosphate. Reaction R01092.
(3) alpha-D-Galactose 1-phosphate + UDP-glucose <=> UDP-alpha-D-galactose + D-Glucose 1-phosphate. UDP-glucose + alpha-D-Galactose 1-phosphate <=> D-Glucose 1-phosphate + UDP-alpha-D-galactose (R00955, EC 2.7.7.12). Catalysed by UDPglucose--hexose-1-phosphate uridylyltransferase: galT (V4D31_01515).
(4) UDP-alpha-D-galactose <=> UDP-glucose. UDP-glucose <=> UDP-alpha-D-galactose (R00291, EC 5.1.3.2). Catalysed by UDP-glucose 4-epimerase: galE (V4D31_01475).

[Reaction sequence 42 (genes listed for only part of it)]
(1) Octanoyl-[acp] <=> [Lipoyl-carrier protein E2]-N6-octanoyl-L-lysine. Reaction R12427.
(2) [Lipoyl-carrier protein E2]-N6-octanoyl-L-lysine <=> Enzyme N6-(dihydrolipoyl)lysine. [Lipoyl-carrier protein E2]-N6-octanoyl-L-lysine + [Fe-S] cluster scaffold protein carrying a [4Fe-4S]2+ cluster + 2 S-Adenosyl-L-methionine + 2 Reduced [2Fe-2S] ferredoxin + 8 H+ <=> Enzyme N6-(dihydrolipoyl)lysine + [Fe-S] cluster scaffold protein + 2 Hydrogen sulfide + 4 Fe2+ + 2 L-Methionine + 2 5'-Deoxyadenosine + 2 Oxidized [2Fe-2S] ferredoxin (R12423, EC 2.8.1.8). Catalysed by lipoyl synthase: lipA (V4D31_02295).
(3) From the substrate of step 1: Octanoyl-[acp] <=> [Glycine cleavage system H]-N6-octanoyl-L-lysine. Reaction R12428.
(4) [Glycine cleavage system H]-N6-octanoyl-L-lysine <=> Dihydrolipoylprotein. [Glycine cleavage system H]-N6-octanoyl-L-lysine + [Fe-S] cluster scaffold protein carrying a [4Fe-4S]2+ cluster + 2 S-Adenosyl-L-methionine + 2 Reduced [2Fe-2S] ferredoxin + 8 H+ <=> Dihydrolipoylprotein + [Fe-S] cluster scaffold protein + 2 Hydrogen sulfide + 4 Fe2+ + 2 L-Methionine + 2 5'-Deoxyadenosine + 2 Oxidized [2Fe-2S] ferredoxin (R12424, EC 2.8.1.8). Catalysed by lipoyl synthase: lipA.

[Reaction sequence 43 (genes listed for only part of it)]
(1) GMP <=> Guanosine. GMP + H2O <=> Guanosine + Orthophosphate (R01227, EC 3.1.3.5). Catalysed by 5'/3'-nucleotidase: surE.
(2) Guanosine <=> Guanine. Guanosine + Orthophosphate <=> Guanine + alpha-D-Ribose 1-phosphate (R02147, EC 2.4.2.1, 2.4.2.15). Catalysed by purine-nucleoside/S-methyl-5'-thioadenosine phosphorylase / adenosine deaminase: pgeF; guanosine phosphorylase: mtnP (V4D31_06360).
(3) Guanine <=> Xanthine. Reaction R01676.
(4) Xanthine <=> Urate. Reaction R02103 or R02107.

[Further reactions]
* Acetyl-[acyl-carrier protein] + Malonyl-[acyl-carrier protein] <=> Acetoacetyl-[acp]. Acetyl-[acyl-carrier protein] + Malonyl-[acyl-carrier protein] <=> Acetoacetyl-[acp] + CO2 + Acyl-carrier protein (R04355, EC 2.3.1.179). Catalysed by 3-oxoacyl-[acyl-carrier-protein] synthase II: fabF.
* Acetoacetyl-[acp] <=> (3R)-3-Hydroxybutanoyl-[acyl-carrier protein]. (3R)-3-Hydroxybutanoyl-[acyl-carrier protein] + NADP+ <=> Acetoacetyl-[acp] + NADPH + H+ (R04533, EC 1.1.1.100). Catalysed by 3-oxoacyl-[acyl-carrier protein] reductase: fabG.
* (3R)-3-Hydroxybutanoyl-[acyl-carrier protein] <=> But-2-enoyl-[acyl-carrier protein]. (3R)-3-Hydroxybutanoyl-[acyl-carrier protein] <=> But-2-enoyl-[acyl-carrier protein] + H2O (R04428, EC 4.2.1.59). Catalysed by 3-hydroxyacyl-[acyl-carrier-protein] dehydratase: fabZ.
* Butyryl-[acp] + Malonyl-[acyl-carrier protein] <=> 3-Oxohexanoyl-[acp]. Butyryl-[acp] + Malonyl-[acyl-carrier protein] <=> 3-Oxohexanoyl-[acp] + CO2 + Acyl-carrier protein (R04952, EC 2.3.1.179). Catalysed by 3-oxoacyl-[acyl-carrier-protein] synthase II: fabF.
* 3-Oxohexanoyl-[acp] <=> (3R)-3-Hydroxyhexanoyl-[acyl-carrier protein]. (3R)-3-Hydroxyhexanoyl-[acyl-carrier protein] + NADP+ <=> 3-Oxohexanoyl-[acp] + NADPH + H+ (R04953, EC 1.1.1.100). Catalysed by 3-oxoacyl-[acyl-carrier protein] reductase: fabG.
* (3R)-3-Hydroxyhexanoyl-[acyl-carrier protein] <=> trans-Hex-2-enoyl-[acp]. (3R)-3-Hydroxyhexanoyl-[acyl-carrier protein] <=> trans-Hex-2-enoyl-[acp] + H2O (R04954, EC 4.2.1.59). Catalysed by 3-hydroxyacyl-[acyl-carrier-protein] dehydratase: fabZ.
* Hexanoyl-[acp] + Malonyl-[acyl-carrier protein] <=> 3-Oxooctanoyl-[acp]. Hexanoyl-[acp] + Malonyl-[acyl-carrier protein] <=> 3-Oxooctanoyl-[acp] + CO2 + Acyl-carrier protein (R04957, EC 2.3.1.179). Catalysed by 3-oxoacyl-[acyl-carrier-protein] synthase II: fabF.
* 3-Oxooctanoyl-[acp] <=> (3R)-3-Hydroxyoctanoyl-[acyl-carrier protein]. (3R)-3-Hydroxyoctanoyl-[acyl-carrier protein] + NADP+ <=> 3-Oxooctanoyl-[acp] + NADPH + H+ (R04536, EC 1.1.1.100). Catalysed by 3-oxoacyl-[acyl-carrier protein] reductase: fabG.
* (3R)-3-Hydroxyoctanoyl-[acyl-carrier protein] <=> trans-Oct-2-enoyl-[acp]. (3R)-3-Hydroxyoctanoyl-[acyl-carrier protein] <=> trans-Oct-2-enoyl-[acp] + H2O (R04537, EC 4.2.1.59). Catalysed by 3-hydroxyacyl-[acyl-carrier-protein] dehydratase: fabZ.
* Octanoyl-[acp] + Malonyl-[acyl-carrier protein] <=> 3-Oxodecanoyl-[acp]. Octanoyl-[acp] + Malonyl-[acyl-carrier protein] <=> 3-Oxodecanoyl-[acp] + CO2 + Acyl-carrier protein (R04960, EC 2.3.1.179). Catalysed by 3-oxoacyl-[acyl-carrier-protein] synthase II: fabF.
* 3-Oxodecanoyl-[acp] <=> (3R)-3-Hydroxydecanoyl-[acyl-carrier protein]. (3R)-3-Hydroxydecanoyl-[acyl-carrier protein] + NADP+ <=> 3-Oxodecanoyl-[acp] + NADPH (R04534, EC 1.1.1.100). Catalysed by 3-oxoacyl-[acyl-carrier protein] reductase: fabG.
* (3R)-3-Hydroxydecanoyl-[acyl-carrier protein] <=> trans-Dec-2-enoyl-[acp]. (3R)-3-Hydroxydecanoyl-[acyl-carrier protein] <=> trans-Dec-2-enoyl-[acp] + H2O (R04535, EC 4.2.1.59). Catalysed by 3-hydroxyacyl-[acyl-carrier-protein] dehydratase: fabZ.
* Decanoyl-[acp] + Malonyl-[acyl-carrier protein] <=> 3-Oxododecanoyl-[acp]. Decanoyl-[acp] + Malonyl-[acyl-carrier protein] <=> 3-Oxododecanoyl-[acp] + CO2 + Acyl-carrier protein (R04963, EC 2.3.1.179). Catalysed by 3-oxoacyl-[acyl-carrier-protein] synthase II: fabF.
* 3-Oxododecanoyl-[acp] <=> (3R)-3-Hydroxydodecanoyl-[acyl-carrier protein]. (3R)-3-Hydroxydodecanoyl-[acyl-carrier protein] + NADP+ <=> 3-Oxododecanoyl-[acp] + NADPH + H+ (R04964, EC 1.1.1.100). Catalysed by 3-oxoacyl-[acyl-carrier protein] reductase: fabG.
* (3R)-3-Hydroxydodecanoyl-[acyl-carrier protein] <=> trans-Dodec-2-enoyl-[acp]. (3R)-3-Hydroxydodecanoyl-[acyl-carrier protein] <=> trans-Dodec-2-enoyl-[acp] + H2O (R04965, EC 4.2.1.59). Catalysed by 3-hydroxyacyl-[acyl-carrier-protein] dehydratase: fabZ.
* Dodecanoyl-[acyl-carrier protein] + Malonyl-[acyl-carrier protein] <=> 3-Oxotetradecanoyl-[acp]. Dodecanoyl-[acyl-carrier protein] + Malonyl-[acyl-carrier protein] <=> 3-Oxotetradecanoyl-[acp] + CO2 + Acyl-carrier protein (R04726, EC 2.3.1.179). Catalysed by 3-oxoacyl-[acyl-carrier-protein] synthase II: fabF.
* 3-Oxotetradecanoyl-[acp] <=> (3R)-3-Hydroxytetradecanoyl-[acyl-carrier protein]. (3R)-3-Hydroxytetradecanoyl-[acyl-carrier protein] + NADP+ <=> 3-Oxotetradecanoyl-[acp] + NADPH + H+ (R04566, EC 1.1.1.100). Catalysed by 3-oxoacyl-[acyl-carrier protein] reductase: fabG.
* (3R)-3-Hydroxytetradecanoyl-[acyl-carrier protein] <=> trans-Tetradec-2-enoyl-[acp]. (3R)-3-Hydroxytetradecanoyl-[acyl-carrier protein] <=> trans-Tetradec-2-enoyl-[acp] + H2O (R04568, EC 4.2.1.59). Catalysed by 3-hydroxyacyl-[acyl-carrier-protein] dehydratase: fabZ.
* Tetradecanoyl-[acp] + Malonyl-[acyl-carrier protein] <=> 3-Oxohexadecanoyl-[acp]. Tetradecanoyl-[acp] + Malonyl-[acyl-carrier protein] <=> 3-Oxohexadecanoyl-[acp] + CO2 + Acyl-carrier protein (R04968, EC 2.3.1.179). Catalysed by 3-oxoacyl-[acyl-carrier-protein] synthase II: fabF.
* 3-Oxohexadecanoyl-[acp] <=> (3R)-3-Hydroxypalmitoyl-[acyl-carrier protein]. (3R)-3-Hydroxypalmitoyl-[acyl-carrier protein] + NADP+ <=> 3-Oxohexadecanoyl-[acp] + NADPH + H+ (R04543, EC 1.1.1.100). Catalysed by 3-oxoacyl-[acyl-carrier protein] reductase: fabG.
* (3R)-3-Hydroxypalmitoyl-[acyl-carrier protein] <=> trans-Hexadec-2-enoyl-[acp]. (3R)-3-Hydroxypalmitoyl-[acyl-carrier protein] <=> trans-Hexadec-2-enoyl-[acp] + H2O (R04544, EC 4.2.1.59). Catalysed by 3-hydroxyacyl-[acyl-carrier-protein] dehydratase: fabZ.
* Acetyl-CoA <=> Malonyl-CoA. ATP + Acetyl-CoA + HCO3- <=> ADP + Orthophosphate + Malonyl-CoA (R00742, EC 6.4.1.2). Catalysed by acetyl-CoA carboxylase, biotin carboxylase subunit: accC (V4D31_06615); acetyl-CoA carboxylase carboxyl transferase subunit beta: accD (V4D31_07680); acetyl-CoA carboxylase biotin carboxyl carrier protein: accB (V4D31_06610).
* Succinate <=> Fumarate. Quinone + Succinate <=> Hydroquinone + Fumarate (R02164, EC 1.3.5.1). Catalysed by succinate dehydrogenase flavoprotein subunit: sdhA (V4D31_03330); succinate dehydrogenase cytochrome b subunit: sdhC (V4D31_03340); succinate dehydrogenase membrane anchor subunit: sdhD (V4D31_03345).
* Fumarate <=> (S)-Malate. (S)-Malate <=> Fumarate + H2O (R01082, EC 4.2.1.2). Catalysed by fumarate hydratase subunit alpha: V4D31_07990.
* Malonyl-CoA + Acyl-carrier protein <=> Malonyl-[acyl-carrier protein]. Malonyl-CoA + Acyl-carrier protein <=> CoA + Malonyl-[acyl-carrier protein] (R01626, EC 2.3.1.39). Catalysed by [acyl-carrier-protein] S-malonyltransferase: fabD (V4D31_02865).
* Acetyl-CoA <=> Pyruvate. 2 Reduced ferredoxin + Acetyl-CoA + CO2 + 2 H+ <=> 2 Oxidized ferredoxin + Pyruvate + CoA (R01196, EC 1.2.7.1). Catalysed by pyruvate ferredoxin oxidoreductase alpha subunit: porA (V4D31_03660); pyruvate ferredoxin oxidoreductase delta subunit: V4D31_03655.
* Pyruvate <=> Phosphoenolpyruvate. ATP + Pyruvate + Orthophosphate <=> AMP + Phosphoenolpyruvate + Diphosphate (R00206, EC 2.7.9.1). Catalysed by pyruvate, orthophosphate dikinase: ppdK (V4D31_04935).
* Pyruvate <=> Oxaloacetate. ATP + Pyruvate + HCO3- <=> ADP + Orthophosphate + Oxaloacetate (R00344, EC 6.4.1.1). Catalysed by pyruvate carboxylase subunit B: oadA (V4D31_08035).
* Oxaloacetate <=> (S)-Malate. (S)-Malate + NAD+ <=> Oxaloacetate + NADH + H+ (R00342, EC 1.1.1.37). Catalysed by malate dehydrogenase: mdh (V4D31_02870).
* Oxaloacetate + Acetyl-CoA <=> Citrate. Citrate + CoA <=> Acetyl-CoA + H2O + Oxaloacetate (R00351, EC 2.3.3.3). Catalysed by citrate (Re)-synthase: V4D31_06180.
* D-Fructose 1,6-bisphosphate <=> D-Fructose 6-phosphate. D-Fructose 1,6-bisphosphate + H2O <=> D-Fructose 6-phosphate + Orthophosphate (R00762, EC 3.1.3.11). Catalysed by fructose-1,6-bisphosphatase II: glpX (V4D31_01655); fructose-1,6-bisphosphatase I: fbp (V4D31_04615).
* 6-(Hydroxymethyl)-7,8-dihydropterin <=> 6-Hydroxymethyl-7,8-dihydropterin diphosphate. ATP + 6-(Hydroxymethyl)-7,8-dihydropterin <=> AMP + 6-Hydroxymethyl-7,8-dihydropterin diphosphate (R03503, EC 2.7.6.3). Catalysed by 2-amino-4-hydroxy-6-hydroxymethyldihydropteridine diphosphokinase: folK (V4D31_04465).
* 6-(Hydroxymethyl)-7,8-dihydropterin <=> Dihydropteroate. 6-(Hydroxymethyl)-7,8-dihydropterin + 4-Aminobenzoate <=> Dihydropteroate + H2O (R03066, EC 2.5.1.15). Catalysed by dihydropteroate synthase: folP (V4D31_04970).
* 6-Hydroxymethyl-7,8-dihydropterin diphosphate <=> Dihydropteroate. 6-Hydroxymethyl-7,8-dihydropterin diphosphate + 4-Aminobenzoate <=> Diphosphate + Dihydropteroate (R03067, EC 2.5.1.15). Catalysed by dihydropteroate synthase: folP.
* Dihydropteroate <=> Dihydrofolate. ATP + Dihydropteroate + L-Glutamate <=> ADP + Orthophosphate + Dihydrofolate (R02237, EC 6.3.2.12, 6.3.2.17). Catalysed by dihydrofolate synthase / folylpolyglutamate synthase: V4D31_07675.
* 5'-Methylthioadenosine <=> S-Methyl-5-thio-D-ribose 1-phosphate. 5'-Methylthioadenosine + Orthophosphate <=> Adenine + S-Methyl-5-thio-D-ribose 1-phosphate (R01402, EC 2.4.2.28). Catalysed by purine-nucleoside/S-methyl-5'-thioadenosine phosphorylase / adenosine deaminase: pgeF.
* S-Methyl-5-thio-D-ribose 1-phosphate <=> S-Methyl-5-thio-D-ribulose 1-phosphate (R04420, EC 5.3.1.23). Catalysed by methylthioribose-1-phosphate isomerase: mtnA (V4D31_01560).
* Uroporphyrinogen III <=> Precorrin 2. 2 S-Adenosyl-L-methionine + Uroporphyrinogen III <=> 2 S-Adenosyl-L-homocysteine + Precorrin 2 (R03194, EC 2.1.1.107). Catalysed by uroporphyrinogen III methyltransferase / synthase: cobA.
* Hydrogenobyrinate a,c diamide <=> Cob(II)yrinate a,c diamide. Hydrogenobyrinate a,c diamide + Cobalt ion + ATP + H2O <=> Cob(II)yrinate a,c diamide + Orthophosphate + ADP + H+ (R05227, EC 6.6.1.2). Catalysed by cobaltochelatase CobN: V4D31_05150.
* alpha-D-Glucose 6-phosphate <=> beta-D-Glucose 6-phosphate (R02739, EC 5.3.1.9). Catalysed by glucose-6-phosphate isomerase: V4D31_09280.
* 2-Phosphoglycolate <=> Glycolate. 2-Phosphoglycolate + H2O <=> Glycolate + Orthophosphate (R01334, EC 3.1.3.18). Catalysed by phosphoglycolate phosphatase: V4D31_01785.
* Glycolate + Oxygen <=> Glyoxylate + Hydrogen peroxide (R00475, EC 1.1.3.15). Catalysed by glycolate dehydrogenase FAD-linked subunit: V4D31_07130.
* Glycine <=> Ammonia. Glycine + Tetrahydrofolate + NAD+ <=> 5,10-Methylenetetrahydrofolate + Ammonia + CO2 + NADH + H+ (R01221, EC 1.4.1.27). Catalysed by dihydrolipoyl dehydrogenase: lpdA (V4D31_04420); glycine cleavage system H protein: gcvH (V4D31_04425).
* D-Ribulose 1-phosphate <=> Glycerone phosphate. D-Ribulose 1-phosphate <=> Glycerone phosphate + Glycolaldehyde (R12696, EC 4.1.2.17). Catalysed by L-fuculose-phosphate aldolase: V4D31_01295.
* GTP <=> 2,5-Diamino-6-(5-phospho-D-ribosylamino)pyrimidin-4(3H)-one. GTP + 4 H2O <=> Formate + 2,5-Diamino-6-(5-phospho-D-ribosylamino)pyrimidin-4(3H)-one + 2 Orthophosphate (R00425, EC 3.5.4.25). Catalysed by 3,4-dihydroxy 2-butanone 4-phosphate synthase / GTP cyclohydrolase II: V4D31_01335.
* 2,5-Diamino-6-(5-phospho-D-ribosylamino)pyrimidin-4(3H)-one <=> 5-Amino-6-(5'-phosphoribosylamino)uracil. 2,5-Diamino-6-(5-phospho-D-ribosylamino)pyrimidin-4(3H)-one + H2O <=> 5-Amino-6-(5'-phosphoribosylamino)uracil + Ammonia (R03459, EC 3.5.4.26). Catalysed by diaminohydroxyphosphoribosylaminopyrimidine deaminase / 5-amino-6-(5-phosphoribosylamino)uracil reductase: ribD (V4D31_06285).
* 5-Amino-6-(5'-phosphoribosylamino)uracil <=> 5-Amino-6-(5'-phospho-D-ribitylamino)uracil. 5-Amino-6-(5'-phospho-D-ribitylamino)uracil + NADP+ <=> 5-Amino-6-(5'-phosphoribosylamino)uracil + NADPH + H+ (R03458, EC 1.1.1.193). Catalysed by diaminohydroxyphosphoribosylaminopyrimidine deaminase / 5-amino-6-(5-phosphoribosylamino)uracil reductase: ribD.
* D-Ribulose 5-phosphate <=> L-3,4-Dihydroxybutan-2-one 4-phosphate. D-Ribulose 5-phosphate <=> L-3,4-Dihydroxybutan-2-one 4-phosphate + Formate (R07281, EC 4.1.99.12). Catalysed by 3,4-dihydroxy 2-butanone 4-phosphate synthase / GTP cyclohydrolase II: V4D31_01335.
* 5-Amino-6-(1-D-ribitylamino)uracil + L-3,4-Dihydroxybutan-2-one 4-phosphate <=> 6,7-Dimethyl-8-(D-ribityl)lumazine. 5-Amino-6-(1-D-ribitylamino)uracil + L-3,4-Dihydroxybutan-2-one 4-phosphate <=> 6,7-Dimethyl-8-(D-ribityl)lumazine + 2 H2O + Orthophosphate (R04457, EC 2.5.1.78). Catalysed by 6,7-dimethyl-8-ribityllumazine synthase: ribE (V4D31_02085).
* Demethylmenaquinol <=> Menaquinol. Demethylmenaquinol + S-Adenosyl-L-methionine <=> Menaquinol + S-Adenosyl-L-homocysteine (R09736, EC 2.1.1.163). Catalysed by demethylmenaquinone methyltransferase / 2-methoxy-6-polyprenyl-1,4-benzoquinol methylase: ubiE (V4D31_00910).
* 2-Methoxy-6-all-trans-polyprenyl-1,4-benzoquinol <=> 5-Methoxy-2-methyl-3-(all-trans-polyprenyl)benzene-1,4-diol. S-Adenosyl-L-methionine + 2-Methoxy-6-all-trans-polyprenyl-1,4-benzoquinol <=> S-Adenosyl-L-homocysteine + 5-Methoxy-2-methyl-3-(all-trans-polyprenyl)benzene-1,4-diol (R09737, EC 2.1.1.201). Catalysed by demethylmenaquinone methyltransferase / 2-methoxy-6-polyprenyl-1,4-benzoquinol methylase: ubiE.
* L-Aspartate 4-semialdehyde <=> L-Homoserine. L-Homoserine + NAD+ <=> L-Aspartate 4-semialdehyde + NADH + H+ (R01773, EC 1.1.1.3). Catalysed by homoserine dehydrogenase: V4D31_02310.
* L-Aspartate 4-semialdehyde <=> L-Homoserine. L-Homoserine + NADP+ <=> L-Aspartate 4-semialdehyde + NADPH + H+ (R01775, EC 1.1.1.3). Catalysed by homoserine dehydrogenase: V4D31_02310.
* L-Homocysteine <=> L-Methionine. 5-Methyltetrahydropteroyltri-L-glutamate + L-Homocysteine <=> Tetrahydropteroyltri-L-glutamate + L-Methionine (R04405, EC 2.1.1.14). Catalysed by 5-methyltetrahydropteroyltriglutamate--homocysteine methyltransferase: metE (V4D31_06700).
* Enzyme N6-(dihydrolipoyl)lysine <=> Enzyme N6-(lipoyl)lysine. Enzyme N6-(dihydrolipoyl)lysine + NAD+ <=> Enzyme N6-(lipoyl)lysine + NADH + H+ (R07618, EC 1.8.1.4). Catalysed by dihydrolipoyl dehydrogenase: lpdA.
* Oxaloacetate <=> L-Aspartate. L-Aspartate + 2-Oxoglutarate <=> Oxaloacetate + L-Glutamate (R00355, EC 2.6.1.1). Catalysed by aspartate aminotransferase: V4D31_08435.
* Coenzyme M 7-mercaptoheptanoylthreonine-phosphate heterodisulfide <=> Coenzyme B + Coenzyme M. Coenzyme B + Coenzyme M + 2 Oxidized ferredoxin <=> Coenzyme M 7-mercaptoheptanoylthreonine-phosphate heterodisulfide + 2 Reduced ferredoxin + 2 H+ (R11931, EC 1.8.7.3). Catalysed by heterodisulfide reductase subunit B2: V4D31_07420.
* Coenzyme M 7-mercaptoheptanoylthreonine-phosphate heterodisulfide <=> Coenzyme B + Coenzyme M. Coenzyme B + Coenzyme M + 2 Coenzyme F420 + 2 Reduced ferredoxin + 2 H+ <=> Coenzyme M 7-mercaptoheptanoylthreonine-phosphate heterodisulfide + 2 Reduced coenzyme F420 + 2 Oxidized ferredoxin (R11928, EC 1.8.98.4). Catalysed by heterodisulfide reductase subunit B2: V4D31_07420.
* Coenzyme M 7-mercaptoheptanoylthreonine-phosphate heterodisulfide <=> Coenzyme B + Coenzyme M. Coenzyme B + Coenzyme M + 2 Reduced ferredoxin + 2 H+ <=> Coenzyme M 7-mercaptoheptanoylthreonine-phosphate heterodisulfide + 2 Oxidized ferredoxin + 2 Hydrogen (R11943, EC 1.8.98.5). Catalysed by heterodisulfide reductase subunit B2: V4D31_07420.
* Coenzyme M 7-mercaptoheptanoylthreonine-phosphate heterodisulfide <=> Coenzyme B + Coenzyme M. Coenzyme B + Coenzyme M + 2 Reduced ferredoxin + 2 CO2 + 2 H+ <=> Coenzyme M 7-mercaptoheptanoylthreonine-phosphate heterodisulfide + 2 Oxidized ferredoxin + 2 Formate (R11944, EC 1.8.98.6). Catalysed by heterodisulfide reductase subunit B2: V4D31_07420.
* N-Acetyl-L-glutamate <=> N-Acetyl-L-glutamate 5-phosphate. ATP + N-Acetyl-L-glutamate <=> ADP + N-Acetyl-L-glutamate 5-phosphate (R02649, EC 2.7.2.8). Catalysed by acetylglutamate kinase: argB (V4D31_06110).
* N-Acetyl-L-glutamate 5-phosphate <=> N-Acetyl-L-glutamate 5-semialdehyde. N-Acetyl-L-glutamate 5-semialdehyde + Orthophosphate + NADP+ <=> N-Acetyl-L-glutamate 5-phosphate + NADPH + H+ (R03443, EC 1.2.1.38). Catalysed by N-acetyl-gamma-glutamyl-phosphate reductase: argC (V4D31_07940).
* Anthraniloyl-CoA <=> 2-Methylquinolin-4-ol. Anthraniloyl-CoA + 2 Malonyl-CoA <=> 2-Methylquinolin-4-ol + 3 CO2 + 3 CoA (R12049, EC 2.3.1.-). Catalysed by acyl carrier protein: acpP (V4D31_06055).
* Indoleglycerol phosphate <=> Indole. Indoleglycerol phosphate <=> Indole + D-Glyceraldehyde 3-phosphate (R02340, EC 4.2.1.20). Catalysed by tryptophan synthase alpha chain: trpA.
* Pantetheine 4'-phosphate <=> Dephospho-CoA. ATP + Pantetheine 4'-phosphate <=> Diphosphate + Dephospho-CoA (R03035, EC 2.7.7.3). Catalysed by pantetheine-phosphate adenylyltransferase: coaD (V4D31_06425).
* Acetate <=> Acetyl-CoA. ATP + Acetate + CoA <=> AMP + Diphosphate + Acetyl-CoA (R00235, EC 6.2.1.1). Catalysed by acetyl-CoA synthetase: acs (V4D31_00815).
* Acetyl-CoA <=> 5-Methyl-5,6,7,8-tetrahydromethanopterin. Acetyl-CoA + 5,6,7,8-Tetrahydromethanopterin <=> CoA + 5-Methyl-5,6,7,8-tetrahydromethanopterin + CO (R09096). Catalysed by acetyl-CoA decarbonylase/synthase, CODH/ACS complex subunit gamma: acsC (V4D31_06835).
* 5-Methyltetrahydrofolate <=> Tetrahydrofolate. 5-Methyltetrahydrofolate + Co(I) corrinoid protein + H+ <=> Methyl-Co(III) corrinoid protein + Tetrahydrofolate (R02289, EC 2.1.1.258). Catalysed by 5-methyltetrahydrofolate corrinoid/iron sulfur protein methyltransferase: V4D31_06825.
* Tetrahydrofolate + Acetyl-CoA <=> CO + 5-Methyltetrahydrofolate. Tetrahydrofolate + Acetyl-CoA <=> 5-Methyltetrahydrofolate + CoA + CO (R10243, EC 2.1.1.258, 2.3.1.169). Catalysed by acetyl-CoA decarbonylase/synthase, CODH/ACS complex subunit gamma: acsC; acetyl-CoA synthase: acsB (V4D31_06840); 5-methyltetrahydrofolate corrinoid/iron sulfur protein methyltransferase: V4D31_06825.
* Orotate + 5-Phospho-alpha-D-ribose 1-diphosphate <=> Orotidine 5'-phosphate. Orotidine 5'-phosphate + Diphosphate <=> Orotate + 5-Phospho-alpha-D-ribose 1-diphosphate (R01870, EC 2.4.2.10). Catalysed by orotate phosphoribosyltransferase: pyrE (V4D31_00640).
* Orotidine 5'-phosphate <=> UMP. Orotidine 5'-phosphate <=> UMP + CO2 (R00965, EC 4.1.1.23). Catalysed by orotidine-5'-phosphate decarboxylase: pyrF (V4D31_00625).
* 7,8-Dihydroneopterin 3'-triphosphate <=> 6-Pyruvoyltetrahydropterin. 7,8-Dihydroneopterin 3'-triphosphate <=> 6-Pyruvoyltetrahydropterin + Triphosphate (R04286, EC 4.2.3.12). Catalysed by 6-pyruvoyltetrahydropterin/6-carboxytetrahydropterin synthase: queD.
* (2R)-3-Sulfolactate <=> 3-Sulfopyruvate. (2R)-3-Sulfolactate + NAD+ <=> 3-Sulfopyruvate + NADH + H+ (R07136, EC 1.1.1.37). Catalysed by malate dehydrogenase: mdh.
* L-Tyrosine <=> 3-(4-Hydroxyphenyl)pyruvate. L-Tyrosine + 2-Oxoglutarate <=> 3-(4-Hydroxyphenyl)pyruvate + L-Glutamate (R00734, EC 2.6.1.1, 2.6.1.9). Catalysed by aspartate aminotransferase: V4D31_08435; histidinol-phosphate aminotransferase: hisC.
* Dephospho-CoA <=> CoA. ATP + Dephospho-CoA <=> ADP + CoA (R00130, EC 2.7.1.24). Catalysed by dephospho-CoA kinase: coaE (V4D31_05745).
* GTP <=> (8S)-3',8-Cyclo-7,8-dihydroguanosine 5'-triphosphate. GTP + S-Adenosyl-L-methionine + Reduced acceptor <=> (8S)-3',8-Cyclo-7,8-dihydroguanosine 5'-triphosphate + 5'-Deoxyadenosine + L-Methionine + Acceptor (R09394, EC 4.1.99.22). Catalysed by GTP 3',8-cyclase: moaA (V4D31_09360).
* (8S)-3',8-Cyclo-7,8-dihydroguanosine 5'-triphosphate <=> Precursor Z. (8S)-3',8-Cyclo-7,8-dihydroguanosine 5'-triphosphate + H2O <=> Precursor Z + Diphosphate (R11372, EC 4.6.1.17). Catalysed by cyclic pyranopterin monophosphate synthase: moaC (V4D31_06520).
* 8-Amino-7-(carboxyamino)nonanoate <=> Dethiobiotin. 8-Amino-7-(carboxyamino)nonanoate + ATP <=> Dethiobiotin + ADP + Orthophosphate (R12934, EC 6.3.3.3). Catalysed by dethiobiotin synthetase: bioD.
* Adenylyl sulfate <=> 3'-Phosphoadenylyl sulfate. ATP + Adenylyl sulfate <=> ADP + 3'-Phosphoadenylyl sulfate (R00509, EC 2.7.1.25). Catalysed by adenylylsulfate kinase: cysC (V4D31_02545).
* (R)-2-Methylmalate <=> 2-Methylmaleate. (R)-2-Methylmalate <=> 2-Methylmaleate + H2O (R03896, EC 4.2.1.35). Catalysed by 3-isopropylmalate/(R)-2-methylmalate dehydratase large subunit: leuC; 3-isopropylmalate/(R)-2-methylmalate dehydratase small subunit: leuD.
* 2-Methylmaleate <=> D-erythro-3-Methylmalate. 2-Methylmaleate + H2O <=> D-erythro-3-Methylmalate (R03898, EC 4.2.1.35). Catalysed by 3-isopropylmalate/(R)-2-methylmalate dehydratase large subunit: leuC; 3-isopropylmalate/(R)-2-methylmalate dehydratase small subunit: leuD.
* Dihydrolipoylprotein <=> Lipoylprotein. Dihydrolipoylprotein + NAD+ <=> Lipoylprotein + NADH + H+ (R03815, EC 1.8.1.4). Catalysed by dihydrolipoyl dehydrogenase: lpdA.
* dTDP-3-oxo-4,6-dideoxy-D-glucose <=> dTDP-3-amino-3,4,6-trideoxy-D-glucose. dTDP-3-oxo-4,6-dideoxy-D-glucose + L-Glutamate <=> dTDP-3-amino-3,4,6-trideoxy-D-glucose + 2-Oxoglutarate (R06426, EC 2.6.1.106). Catalysed by dTDP-3-amino-3,4,6-trideoxy-alpha-D-glucose transaminase: V4D31_02595.
* (S)-1-Pyrroline-5-carboxylate <=> L-Proline. L-Proline + NAD+ <=> (S)-1-Pyrroline-5-carboxylate + NADH + H+ (R01248, EC 1.5.1.2). Catalysed by pyrroline-5-carboxylate reductase: proC.
* Sedoheptulose 7-phosphate <=> D-glycero-alpha-D-manno-Heptose 7-phosphate (R09769, EC 5.3.1.28). Catalysed by D-sedoheptulose 7-phosphate isomerase: V4D31_03850.
* 3-Phospho-D-glycerate <=> 3-Phosphonooxypyruvate. 3-Phospho-D-glycerate + NAD+ <=> 3-Phosphonooxypyruvate + NADH + H+ (R01513, EC 1.1.1.95). Catalysed by D-3-phosphoglycerate dehydrogenase / 2-oxoglutarate reductase: serA (V4D31_04155).
* Chorismate <=> Prephenate (R01715, EC 5.4.99.5). Catalysed by chorismate mutase / prephenate dehydratase: pheA (V4D31_08820).
* Prephenate <=> Phenylpyruvate. Prephenate <=> Phenylpyruvate + H2O + CO2 (R01373, EC 4.2.1.51). Catalysed by chorismate mutase / prephenate dehydratase: pheA.
* Phenylpyruvate <=> L-Phenylalanine. L-Phenylalanine + 2-Oxoglutarate <=> Phenylpyruvate + L-Glutamate (R00694, EC 2.6.1.1, 2.6.1.9). Catalysed by aspartate aminotransferase: V4D31_08435; histidinol-phosphate aminotransferase: hisC.
* CDP-diacylglycerol <=> Phosphatidylserine. CDP-diacylglycerol + L-Serine <=> CMP + Phosphatidylserine (R01800, EC 2.7.8.8). Catalysed by CDP-diacylglycerol---serine O-phosphatidyltransferase: pssA (V4D31_05895).
* L-Arogenate <=> L-Phenylalanine. L-Arogenate <=> L-Phenylalanine + H2O + CO2 (R00691, EC 4.2.1.51). Catalysed by chorismate mutase / prephenate dehydratase: pheA.
* CO <=> Acetyl-CoA. Acetyl-CoA + Tetrahydrosarcinapterin <=> CoA + 5-Methyl-H4SPT + CO (R10219). Catalysed by acetyl-CoA decarbonylase/synthase, CODH/ACS complex subunit gamma: acsC.
* Nitrite <=> Ammonia. Ammonia + 2 H2O + 6 Ferricytochrome c <=> Nitrite + 6 Ferrocytochrome c + 6 H+ (R05712, EC 1.7.2.2). Catalysed by cytochrome c nitrite reductase small subunit: nrfH (V4D31_05225).
* Starch <=> D-Glucose 1-phosphate. Starch + Orthophosphate <=> Amylose + D-Glucose 1-phosphate (R02111, EC 2.4.1.1). Catalysed by glycogen phosphorylase: glgP (V4D31_06810); 4-alpha-glucanotransferase: malQ (V4D31_09150).
* Ubiquinone + NADH + H+ => Ubiquinol + NAD+. Ubiquinone + NADH + H+ + 4 H+ <=> Ubiquinol + NAD+ + 4 H+ (R11945, EC 7.1.1.2). Catalysed by NADH-quinone oxidoreductase subunit A: V4D31_03670, V4D31_04865; NADH-quinone oxidoreductase subunit C: V4D31_03680, V4D31_04860; NADH-quinone oxidoreductase subunit D: nuoD (V4D31_03685), V4D31_04875; NADH-quinone oxidoreductase subunit H: nuoH (V4D31_03690), nuoH (V4D31_04855); NADH-quinone oxidoreductase subunit K: nuoK (V4D31_03705), nuoK (V4D31_04845); NADH-quinone oxidoreductase subunit L: nuoL (V4D31_03710).
* 2-Oxoadipate <=> Glutaryl-CoA. 2-Oxoadipate + CoA + NAD+ <=> Glutaryl-CoA + CO2 + NADH + H+ (R01933, EC 1.2.1.-). Catalysed by dihydrolipoyl dehydrogenase: lpdA.
* Malonyl-[acyl-carrier protein] + Hexadecanoyl-[acp] <=> 3-Oxostearoyl-[acp]. Hexadecanoyl-[acp] + Malonyl-[acyl-carrier protein] <=> 3-Oxostearoyl-[acp] + Acyl-carrier protein + CO2 (R07762, EC 2.3.1.179). Catalysed by 3-oxoacyl-[acyl-carrier-protein] synthase II: fabF.

This pathway is Metabolic pathways - Thermodesulfovibrio obliviosus.
KEGG pathway tob01100
